One subsystem of AGORA2 Campylobacter jejuni subsp jejuni 2008 831, a genome-scale metabolic model of Campylobacter jejuni subsp jejuni 2008 831, version 2.01: 11 reactions and 2 genes.

- adenosyl-cobyric acid + 1-Aminopropan-2-ol ⇌ Adenosyl cobinamide + H2O in the cytosol. adenosylcobinamide amidohydrolase (EC 3.5.1.90), encoded by WP_002860377.1.
- Adenosyl cobinamide + ATP → Adenosyl cobinamide phosphate + ADP + H+ in the cytosol. Adenosyl cobinamide kinase (EC 2.7.1.156), no gene assigned.
- Adenosyl cobinamide phosphate + GTP + H+ → Adenosine-GDP-cobinamide + Diphosphate in the cytosol. Adenosyl cobinamide phosphate guanyltransferase (EC 2.7.1.156), no gene assigned.
- Adenosine-GDP-cobinamide + N1-(alpha-D-ribosyl)-5,6-dimethylbenzimidazole → Adenosylcobalamin + GMP + H+ in the cytosol. Adenosylcobalamin 5-phosphate synthase (EC 3.1.3.73), no gene assigned.
- ATP + Cobinamide + H+ ⇌ Adenosyl cobinamide + triphosphate(5-) in the cytosol. Cobinamide adenyltransferase (EC 2.5.1.17), no gene assigned.
- 2 S-Adenosyl-L-methionine + Coproporphyrinogen III → 2 CO2 + 2 5-Deoxyadenosine + 2 L-methionine + Protoporphyrinogen IX in the cytosol. Oxygen Independent coproporphyrinogen-III oxidase (EC 1.3.99.22), encoded by CJE161_RS00980.
- 3 Fumarate + Protoporphyrinogen IX → Protoporphyrin + 3 Succinate in the cytosol. protoporphyrinogen oxidase (anaerobic) (EC 1.3.3.4), no gene assigned.
- N1-(5-Phospho-alpha-D-ribosyl)-5,6-dimethylbenzimidazole + H2O → phosphate + N1-(alpha-D-ribosyl)-5,6-dimethylbenzimidazole in the cytosol. alpha-ribazole 5-phosphate phosphatase (EC 3.1.3.-), no gene assigned.
- 2 S-Adenosyl-L-methionine + Uroporphyrinogen III → 2 S-Adenosyl-L-homocysteine + dihydrosirohydrochlorin + H+ in the cytosol. uroporphyrinogen methyltransferase (EC 2.1.1.107), no gene assigned.
- dihydrosirohydrochlorin + NAD+ → H+ + NADH + sirohydrochlorin in the cytosol. sirohydrochlorin dehydrogenase (NAD) (EC 1.3.1.76, 2.1.1.107), no gene assigned.
- Fe2+ + sirohydrochlorin → 3 H+ + Siroheme in the cytosol. sirohydrochlorin ferrochelatase (EC 2.1.1.107, 1.3.1.76, 4.99.1.4), no gene assigned.

Genes: WP_002860377.1, CJE161_RS00980

Subsystem: Vitamin B12 metabolism